Model Exported from COBRA Toolbox (emilpaulitz/PCM): pyrophosphate recycling
Organism: an organism or community that the file does not name
3 reactions and 2 genes.

reaction | equation | compartment | EC | gene rule | PMID
PPiase_h: inorganic PPiase | H2O, water + Diphosphate, Pyrophosphate + 0.641736 prot_G01326 => 2 Orthophosphate + H+, proton | chloroplast | 3.6.1.1 | ATTsu_0_5G18010 | -
UGPase_h: UDPG pyrophosphorylase | Uridine triphosphate + H+, proton + Glucose 1-phosphate + 0.0364965 prot_G00890 => Diphosphate, Pyrophosphate + UDP-Glucose | chloroplast | 2.7.7.9 | ATTsu_0_3G51610 | -
UGPase_h_REV: UDPG pyrophosphorylase (reversible) | Diphosphate, Pyrophosphate + UDP-Glucose + 0.0364965 prot_G00890 => Uridine triphosphate + H+, proton + Glucose 1-phosphate | chloroplast | 2.7.7.9 | ATTsu_0_3G51610 | -